Pathway: Metabolic pathways - Veillonella rodentium (part 4 of 5)
KEGG pathway vrm01100
Organism: Veillonella rodentium (Prokaryotes > Bacteria > other Bacillota > Veillonella)
The steps and any description are KEGG's general ones. This genome's genes are matched to them by orthology.

Further reactions
* Acetyl-CoA <=> Pyruvate. 2 Reduced ferredoxin + Acetyl-CoA + CO2 + 2 H+ <=> 2 Oxidized ferredoxin + Pyruvate + CoA (R01196, EC 1.2.7.1, 1.2.7.11). Catalysed by 2-oxoglutarate/2-oxoacid ferredoxin oxidoreductase subunit alpha: 44547418_01555; 2-oxoglutarate/2-oxoacid ferredoxin oxidoreductase subunit beta: porB; pyruvate-ferredoxin/flavodoxin oxidoreductase: porA (44547418_01482).
* Acetyl-CoA <=> Pyruvate. Pyruvate + CoA + Oxidized flavodoxin <=> Acetyl-CoA + CO2 + Reduced flavodoxin (R10866, EC 1.2.8.1). Catalysed by pyruvate-ferredoxin/flavodoxin oxidoreductase: porA.
* Pyruvate <=> Phosphoenolpyruvate. ATP + Pyruvate + H2O <=> AMP + Phosphoenolpyruvate + Orthophosphate (R00199, EC 2.7.9.2). Catalysed by pyruvate, water dikinase: ppsA (44547418_01074).
* Pyruvate <=> Oxaloacetate. ATP + Pyruvate + HCO3- <=> ADP + Orthophosphate + Oxaloacetate (R00344, EC 6.4.1.1). Catalysed by pyruvate carboxylase: cfiB (44547418_00761).
* (2S)-Ethylmalonyl-CoA <=> (2R)-Ethylmalonyl-CoA (R09979, EC 5.1.99.1). Catalysed by methylmalonyl-CoA/ethylmalonyl-CoA epimerase: 44547418_01327.
* 2-Oxoglutarate <=> L-Glutamate. L-Glutamate + NADP+ + H2O <=> 2-Oxoglutarate + Ammonia + NADPH + H+ (R00248, EC 1.4.1.13, 1.4.1.3). Catalysed by glutamate dehydrogenase (NAD(P)+): rocG (44547418_01651); glutamate synthase (NADPH) large chain: gltB (44547418_01733); glutamate synthase (NADPH) small chain: gltD (44547418_01816).
* D-Erythrose 4-phosphate + Glycerone phosphate <=> Sedoheptulose 1,7-bisphosphate. Sedoheptulose 1,7-bisphosphate <=> Glycerone phosphate + D-Erythrose 4-phosphate (R01829, EC 4.1.2.13). Catalysed by fructose-bisphosphate aldolase, class II: fba.
* 5'-Methylthioadenosine <=> S-Methyl-5-thio-D-ribose 1-phosphate. 5'-Methylthioadenosine + Orthophosphate <=> Adenine + S-Methyl-5-thio-D-ribose 1-phosphate (R01402, EC 2.4.2.28). Catalysed by purine-nucleoside/S-methyl-5'-thioadenosine phosphorylase / adenosine deaminase: yfiH.
* S-Methyl-5-thio-D-ribose 1-phosphate <=> S-Methyl-5-thio-D-ribulose 1-phosphate (R04420, EC 5.3.1.23). Catalysed by methylthioribose-1-phosphate isomerase: mtnA (44547418_00964).
* 4-Methylthio-2-oxobutanoic acid <=> L-Methionine. 4-Methylthio-2-oxobutanoic acid + L-Glutamate <=> L-Methionine + 2-Oxoglutarate (R07396, EC 2.6.1.57). Catalysed by aromatic-amino-acid transaminase: aspC_2.
* CTP + D-Ribitol 5-phosphate <=> CDP-ribitol. CTP + D-Ribitol 5-phosphate <=> Diphosphate + CDP-ribitol (R02921, EC 2.7.7.40). Catalysed by D-ribitol-5-phosphate cytidylyltransferase: ispD2 (44547418_00079), ispD1 (44547418_00696).
* L-2-Aminoadipate <=> 2-Oxoadipate. L-2-Aminoadipate + 2-Oxoglutarate <=> 2-Oxoadipate + L-Glutamate (R01939, EC 2.6.1.39). Catalysed by 2-aminoadipate transaminase: lysN (44547418_00757).
* Hydroxypyruvate <=> D-Glycerate. D-Glycerate + NAD+ <=> Hydroxypyruvate + NADH + H+ (R01388, EC 1.1.1.26). Catalysed by glyoxylate reductase: ghrB (44547418_01360).
* 2-Phosphoglycolate <=> Glycolate. 2-Phosphoglycolate + H2O <=> Glycolate + Orthophosphate (R01334, EC 3.1.3.18). Catalysed by phosphoglycolate phosphatase: 44547418_01038, gph (44547418_01226).
* Glyoxylate + L-Glutamate <=> 2-Oxoglutarate + Glycine. Glycine + 2-Oxoglutarate <=> Glyoxylate + L-Glutamate (R00372, EC 2.6.1.-). Catalysed by 2-aminoadipate transaminase: lysN.
* Glyoxylate <=> Glycine. L-Alanine + Glyoxylate <=> Pyruvate + Glycine (R00369, EC 2.6.1.-). Catalysed by 2-aminoadipate transaminase: lysN.
* Uridine <=> alpha-D-Ribose 1-phosphate. Uridine + Orthophosphate <=> Uracil + alpha-D-Ribose 1-phosphate (R01876, EC 2.4.2.2). Catalysed by pyrimidine-nucleoside phosphorylase: pdp (44547418_00424).
* L-Tyrosine <=> Iminoglycine. L-Tyrosine + S-Adenosyl-L-methionine + Reduced acceptor <=> Iminoglycine + 4-Cresol + 5'-Deoxyadenosine + L-Methionine + Acceptor (R10246, EC 4.1.99.19). Catalysed by 2-iminoacetate synthase: thiH (44547418_01296).
* 2-Methoxy-6-all-trans-polyprenyl-1,4-benzoquinol <=> 5-Methoxy-2-methyl-3-(all-trans-polyprenyl)benzene-1,4-diol. S-Adenosyl-L-methionine + 2-Methoxy-6-all-trans-polyprenyl-1,4-benzoquinol <=> S-Adenosyl-L-homocysteine + 5-Methoxy-2-methyl-3-(all-trans-polyprenyl)benzene-1,4-diol (R09737, EC 2.1.1.201). Catalysed by demethylmenaquinone methyltransferase / 2-methoxy-6-polyprenyl-1,4-benzoquinol methylase: ubiE.
* Xylitol <=> D-Xylulose. Xylitol + NAD+ <=> D-Xylulose + NADH + H+ (R01896, EC 1.1.1.14). Catalysed by L-iditol 2-dehydrogenase: gutB (44547418_00080).
* N-Succinyl-2-L-amino-6-oxoheptanedioate <=> N-Succinyl-LL-2,6-diaminoheptanedioate. N-Succinyl-LL-2,6-diaminoheptanedioate + 2-Oxoglutarate <=> N-Succinyl-2-L-amino-6-oxoheptanedioate + L-Glutamate (R04475, EC 2.6.1.17). Catalysed by acetylornithine/N-succinyldiaminopimelate aminotransferase: argD.
* 3,4-Dihydroxy-L-phenylalanine <=> 4,5-seco-Dopa. 3,4-Dihydroxy-L-phenylalanine + Oxygen <=> 4,5-seco-Dopa (R08836, EC 1.13.11.-). Catalysed by 4,5-DOPA dioxygenase extradiol: ygiD (44547418_01806).
* Nicotinate D-ribonucleotide <=> Deamino-NAD+. ATP + Nicotinate D-ribonucleotide <=> Diphosphate + Deamino-NAD+ (R03005, EC 2.7.7.18). Catalysed by nicotinate-nucleotide adenylyltransferase: nadD (44547418_00825).
* Deamino-NAD+ <=> NAD+. ATP + Deamino-NAD+ + Ammonia <=> AMP + Diphosphate + NAD+ (R00189, EC 6.3.1.5). Catalysed by NAD+ synthase: nadE (44547418_00291).
* L-Leucine <=> 4-Methyl-2-oxopentanoate. L-Leucine + 2-Oxoglutarate <=> 4-Methyl-2-oxopentanoate + L-Glutamate (R01090, EC 2.6.1.42). Catalysed by branched-chain amino acid aminotransferase: ilvE.
* Oxaloacetate <=> L-Aspartate. L-Aspartate + 2-Oxoglutarate <=> Oxaloacetate + L-Glutamate (R00355, EC 2.6.1.1). Catalysed by aspartate aminotransferase: aspC_1.
* Anthraniloyl-CoA <=> 2-Methylquinolin-4-ol. Anthraniloyl-CoA + 2 Malonyl-CoA <=> 2-Methylquinolin-4-ol + 3 CO2 + 3 CoA (R12049, EC 2.3.1.-). Catalysed by acyl carrier protein: acpP (44547418_00721).
* Indoleglycerol phosphate <=> Indole. Indoleglycerol phosphate <=> Indole + D-Glyceraldehyde 3-phosphate (R02340, EC 4.2.1.20). Catalysed by tryptophan synthase alpha chain: trpA; tryptophan synthase beta chain: trpB.
* Nitric oxide <=> Nitrous oxide. 2 Nitric oxide + 2 Ferrocytochrome c + 2 H+ <=> Nitrous oxide + 2 Ferricytochrome c + H2O (R00294, EC 1.7.2.5). Catalysed by nitric oxide reductase subunit B: norB (44547418_01606).
* L-2-Amino-6-oxoheptanedioate <=> meso-2,6-Diaminoheptanedioate. meso-2,6-Diaminoheptanedioate + NADP+ + H2O <=> L-2-Amino-6-oxoheptanedioate + Ammonia + NADPH + H+ (R02755, EC 1.4.1.16). Catalysed by diaminopimelate dehydrogenase: ddh (44547418_00350).
* Thiamin monophosphate <=> Thiamine. Thiamin monophosphate + H2O <=> Thiamine + Orthophosphate (R02135, EC 3.1.3.100). Catalysed by ribosome biogenesis GTPase / thiamine phosphate phosphatase: rsgA (44547418_00870).
* 2-trans,6-trans-Farnesal <=> Farnesoic acid. 2-trans,6-trans-Farnesal + NAD+ + H2O <=> Farnesoic acid + NADH + H+ (R08146, EC 1.2.1.3). Catalysed by aldehyde dehydrogenase (NAD+): aldA (44547418_01474).
* L-Threonine <=> 2-Oxobutanoate. L-Threonine <=> 2-Oxobutanoate + Ammonia (R00996, EC 4.3.1.19). Catalysed by threonine dehydratase: tdcB (44547418_01517).
* Pimelate <=> Pimeloyl-CoA. ATP + Pimelate + CoA <=> AMP + Diphosphate + Pimeloyl-CoA (R03209, EC 6.2.1.14). Catalysed by 6-carboxyhexanoate--CoA ligase: bioW (44547418_01018).
* 7,8-Dihydroneopterin 3'-triphosphate <=> 6-Pyruvoyltetrahydropterin. 7,8-Dihydroneopterin 3'-triphosphate <=> 6-Pyruvoyltetrahydropterin + Triphosphate (R04286, EC 4.2.3.12). Catalysed by 6-pyruvoyltetrahydropterin/6-carboxytetrahydropterin synthase: queD.
* Ammonia <=> L-Glutamine. ATP + L-Glutamate + Ammonia <=> ADP + Orthophosphate + L-Glutamine (R00253, EC 6.3.1.2). Catalysed by glutamine synthetase: glnA (44547418_00906).
* L-Tyrosine <=> 3-(4-Hydroxyphenyl)pyruvate. L-Tyrosine + 2-Oxoglutarate <=> 3-(4-Hydroxyphenyl)pyruvate + L-Glutamate (R00734, EC 2.6.1.1, 2.6.1.57, 2.6.1.9). Catalysed by aspartate aminotransferase: aspC_1; histidinol-phosphate aminotransferase: hisC; aromatic-amino-acid transaminase: aspC_2.
* O-Phospho-L-homoserine <=> L-Threonine. O-Phospho-L-homoserine + H2O <=> L-Threonine + Orthophosphate (R01466, EC 4.2.3.1). Catalysed by threonine synthase: thrC (44547418_01364).
* Ascorbate <=> L-Ascorbate 6-phosphate. Protein N(pi)-phospho-L-histidine + Ascorbate <=> Protein histidine + L-Ascorbate 6-phosphate (R07671, EC 2.7.1.194). Catalysed by ascorbate PTS system EIIA or EIIAB component: ulaC (44547418_01427); ascorbate PTS system EIIB component: ulaB (44547418_01426); ascorbate PTS system EIIC component: ulaA (44547418_01425).
* L-Serine <=> Pyruvate. L-Serine <=> Pyruvate + Ammonia (R00220, EC 4.3.1.17, 4.3.1.19). Catalysed by L-serine dehydratase: sdhA_1 (44547418_01620), sdhB (44547418_01621); threonine dehydratase: tdcB.
* 3-Aminopropanal <=> beta-Alanine. 3-Aminopropanal + NAD+ + H2O <=> beta-Alanine + NADH + H+ (R00904, EC 1.2.1.3). Catalysed by aldehyde dehydrogenase (NAD+): aldA.
* 8-Amino-7-(carboxyamino)nonanoate <=> Dethiobiotin. 8-Amino-7-(carboxyamino)nonanoate + ATP <=> Dethiobiotin + ADP + Orthophosphate (R12934, EC 6.3.3.3). Catalysed by dethiobiotin synthetase: bioD1.
* Decaprenol phosphate + UDP-N-acetyl-D-glucosamine <=> GlcNAc-pyrophosphoryldecaprenol. UDP-N-acetyl-D-glucosamine + Decaprenol phosphate <=> UMP + GlcNAc-pyrophosphoryldecaprenol (R12075, EC 2.7.8.35). Catalysed by UDP-GlcNAc:undecaprenyl-phosphate/decaprenyl-phosphate GlcNAc-1-phosphate transferase: mraY_2 (44547418_01643).
* N4-Acetylaminobutanal <=> 4-Acetamidobutanoate. N4-Acetylaminobutanal + NAD+ + H2O <=> 4-Acetamidobutanoate + NADH + H+ (R05050, EC 1.2.1.3). Catalysed by aldehyde dehydrogenase (NAD+): aldA.
* Sulfate <=> Adenylyl sulfate. ATP + Sulfate <=> Diphosphate + Adenylyl sulfate (R00529, EC 2.7.7.4). Catalysed by sulfate adenylyltransferase subunit 1: cysN (44547418_00334); sulfate adenylyltransferase subunit 2: cysD (44547418_00333).
* Sulfite <=> Hydrogen sulfide. Hydrogen sulfide + 6 Oxidized ferredoxin + 3 H2O <=> Sulfite + 6 Reduced ferredoxin + 6 H+ (R00859, EC 1.8.7.1). Catalysed by sulfite reductase (ferredoxin): sir_1 (44547418_00325), sir_2 (44547418_01744).
* Adenylyl sulfate <=> Sulfite. AMP + Sulfite + FAD <=> Adenylyl sulfate + FADH2 (R08553, EC 1.8.99.2). Catalysed by adenylylsulfate reductase, subunit A: frdA (44547418_00331); adenylylsulfate reductase, subunit B: 44547418_00332.
* 1-Acyl-sn-glycerol 3-phosphate <=> Phosphatidate. Phosphatidate + CoA <=> 1-Acyl-sn-glycerol 3-phosphate + Acyl-CoA (R02241, EC 2.3.1.51). Catalysed by 1-acyl-sn-glycerol-3-phosphate acyltransferase: plsC (44547418_00845).
* 2,5-Dioxopentanoate <=> 2-Oxoglutarate. 2,5-Dioxopentanoate + NADP+ + H2O <=> 2-Oxoglutarate + NADPH + H+ (R00264, EC 1.2.1.3). Catalysed by aldehyde dehydrogenase (NAD+): aldA.
* (S)-1-Pyrroline-5-carboxylate <=> L-Proline. L-Proline + NAD+ <=> (S)-1-Pyrroline-5-carboxylate + NADH + H+ (R01248, EC 1.5.1.2). Catalysed by pyrroline-5-carboxylate reductase: proC.
* Prephenate <=> L-Arogenate. Oxaloacetate + L-Arogenate <=> L-Aspartate + Prephenate (R01731, EC 2.6.1.57). Catalysed by aromatic-amino-acid transaminase: aspC_2.
* L-Arogenate <=> L-Phenylalanine. L-Arogenate <=> L-Phenylalanine + H2O + CO2 (R00691, EC 4.2.1.51). Catalysed by chorismate mutase / prephenate dehydratase: pheA.
* UDP-glucuronate <=> UDP-D-xylose. UDP-glucuronate <=> UDP-D-xylose + CO2 (R01384, EC 4.1.1.35). Catalysed by UDP-glucuronate decarboxylase: rfbB_1 (44547418_00697).
* L-Ornithine <=> Putrescine. L-Ornithine <=> Putrescine + CO2 (R00670, EC 4.1.1.17). Catalysed by ornithine decarboxylase: speC (44547418_00531).
* D-Glucose 1-phosphate <=> D-Glucose 6-phosphate (R08639, EC 5.4.2.2). Catalysed by phosphoglucomutase: pgm.
* UDP-N-acetyl-alpha-D-glucosamine <=> UDP-N-acetyl-D-mannosamine (R00420, EC 5.1.3.14). Catalysed by UDP-N-acetylglucosamine 2-epimerase (non-hydrolysing): mnaA (44547418_01642).
* Hexadecanoic acid <=> Palmitoyl-CoA. ATP + Hexadecanoic acid + CoA <=> AMP + Palmitoyl-CoA + Diphosphate (R01280, EC 6.2.1.3). Catalysed by long-chain-fatty-acid---CoA ligase: ppsB_2 (44547418_00673).
* D-Ribose 5-phosphate <=> 5-Phospho-alpha-D-ribose 1-diphosphate. ATP + D-Ribose 5-phosphate <=> AMP + 5-Phospho-alpha-D-ribose 1-diphosphate (R01049, EC 2.7.6.1). Catalysed by ribose-phosphate pyrophosphokinase: prs (44547418_00629).
* 6-Deoxy-6-sulfo-D-fructose <=> 6-Deoxy-6-sulfo-D-fructose 1-phosphate. ATP + 6-Deoxy-6-sulfo-D-fructose <=> ADP + 6-Deoxy-6-sulfo-D-fructose 1-phosphate (R10970, EC 2.7.1.184). Catalysed by sulfofructose kinase: rbsK_2 (44547418_01416).
* Malonyl-[acyl-carrier protein] + Hexadecanoyl-[acp] <=> 3-Oxostearoyl-[acp]. Hexadecanoyl-[acp] + Malonyl-[acyl-carrier protein] <=> 3-Oxostearoyl-[acp] + Acyl-carrier protein + CO2 (R07762, EC 2.3.1.179). Catalysed by 3-oxoacyl-[acyl-carrier-protein] synthase II: fabF.
* 3-Oxostearoyl-[acp] <=> (3R)-3-Hydroxyoctadecanoyl-[acyl-carrier protein]. 3-Oxostearoyl-[acp] + NADPH + H+ <=> (3R)-3-Hydroxyoctadecanoyl-[acyl-carrier protein] + NADP+ (R07763, EC 1.1.1.100). Catalysed by 3-oxoacyl-[acyl-carrier protein] reductase: fabG_2.
* (3R)-3-Hydroxyoctadecanoyl-[acyl-carrier protein] <=> (2E)-Octadecenoyl-[acp]. (3R)-3-Hydroxyoctadecanoyl-[acyl-carrier protein] <=> (2E)-Octadecenoyl-[acp] + H2O (R07764, EC 2.3.1.-, 4.2.1.-). Catalysed by 3-hydroxyacyl-[acyl-carrier-protein] dehydratase: fabZ.
* (2E)-Octadecenoyl-[acp] <=> Octadecanoyl-[acyl-carrier protein]. (2E)-Octadecenoyl-[acp] + NADH + H+ <=> Octadecanoyl-[acyl-carrier protein] + NAD+ (R07765, EC 1.3.1.9). Catalysed by enoyl-[acyl-carrier protein] reductase II: 44547418_00711, 44547418_00718.
* CoA <=> Acyl-carrier protein. CoA + Apo-[acyl-carrier protein] <=> Adenosine 3',5'-bisphosphate + Acyl-carrier protein (R01625, EC 2.7.8.7). Catalysed by holo-[acyl-carrier protein] synthase: acpS (44547418_01059).
* Pantetheine 4'-phosphate <=> Dephospho-CoA. Dephospho-CoA + H2O <=> Pantetheine 4'-phosphate + AMP (R03036, EC 3.6.1.9). Catalysed by nucleoside triphosphate diphosphatase: mazG (44547418_01440).
* Propanoyl-CoA <=> Propanoyl phosphate. Propanoyl-CoA + Orthophosphate <=> Propanoyl phosphate + CoA (R00921, EC 2.3.1.8). Catalysed by phosphate acetyltransferase: eutD.
* Fumarate <=> L-Aspartate. L-Aspartate <=> Fumarate + Ammonia (R00490, EC 4.3.1.1). Catalysed by aspartate ammonia-lyase: aspA (44547418_01597).
* L-Glutamate <=> L-Glutamine. L-Glutamine + H2O <=> L-Glutamate + Ammonia (R00256, EC 6.3.5.5). Catalysed by carbamoyl-phosphate synthase large subunit: carB; carbamoyl-phosphate synthase small subunit: carA.
* 2-Oxoglutaramate <=> 2-Oxoglutarate. 2-Oxoglutaramate + H2O <=> 2-Oxoglutarate + Ammonia (R00269, EC 3.5.1.3). Catalysed by omega-amidase: ramA (44547418_00406).
* L-Glutamate <=> D-Glutamate (R00260, EC 5.1.1.3). Catalysed by glutamate racemase: murI (44547418_00447).
* 2-Oxoglutarate <=> L-Glutamate. 2 L-Glutamate + NADP+ <=> L-Glutamine + 2-Oxoglutarate + NADPH + H+ (R00114, EC 1.4.1.13). Catalysed by glutamate synthase (NADPH) large chain: gltB; glutamate synthase (NADPH) small chain: gltD.
* 2-Oxoglutarate <=> L-Glutamate. L-Glutamate + NAD+ + H2O <=> 2-Oxoglutarate + Ammonia + NADH + H+ (R00243, EC 1.4.1.3). Catalysed by glutamate dehydrogenase (NAD(P)+): rocG.
* (4R)-4-Hydroxy-2-oxoglutarate <=> L-erythro-4-Hydroxyglutamate. L-erythro-4-Hydroxyglutamate + 2-Oxoglutarate <=> (4R)-4-Hydroxy-2-oxoglutarate + L-Glutamate (R05052, EC 2.6.1.1). Catalysed by aspartate aminotransferase: aspC_1.
* (4R)-4-Hydroxy-2-oxoglutarate <=> L-erythro-4-Hydroxyglutamate. D-Aspartate + (4R)-4-Hydroxy-2-oxoglutarate <=> Oxaloacetate + L-erythro-4-Hydroxyglutamate (R05053, EC 2.6.1.21). Catalysed by D-alanine transaminase: dat (44547418_00438).
* Pyridoxine <=> Pyridoxine phosphate. ATP + Pyridoxine <=> ADP + Pyridoxine phosphate (R01909, EC 2.7.1.35). Catalysed by pyridoxine kinase: thiD_2 (44547418_00502).
* Ammonia <=> Hydroxylamine. Ammonia + NAD+ + H2O <=> Hydroxylamine + NADH + H+ (R00143, EC 1.7.99.1). Catalysed by hydroxylamine reductase: hcp (44547418_01622).
* Ammonia <=> Carbamoyl phosphate. ATP + Ammonia + HCO3- <=> ADP + Carbamoyl phosphate + H2O (R00150, EC 2.7.2.2). Catalysed by carbamate kinase: arcC1 (44547418_01351).
* Acetaldehyde <=> Acetate. Acetaldehyde + NAD+ + H2O <=> Acetate + NADH + H+ (R00710, EC 1.2.1.3). Catalysed by aldehyde dehydrogenase (NAD+): aldA.
* (S)-Lactate <=> (R)-Lactate (R01450, EC 5.1.2.1). Catalysed by lactate racemase: 44547418_01867, 44547418_01869.
* Pyruvate <=> Acetyl-CoA. Acetyl-CoA + Formate <=> CoA + Pyruvate (R00212, EC 2.3.1.54). Catalysed by formate C-acetyltransferase: pflB_2 (44547418_00273).
* Pyruvate <=> (R)-Lactate. (R)-Lactate + Acceptor <=> Pyruvate + Reduced acceptor (R00297, EC 1.1.99.6). Catalysed by D-lactate dehydrogenase: 44547418_01862.
* Pyruvate <=> (S)-Lactate. (S)-Lactate + NAD+ <=> Pyruvate + NADH + H+ (R00703, EC 1.1.1.27). Catalysed by L-lactate dehydrogenase: ldhB (44547418_00518).
* Pyruvate <=> L-Cysteine. L-Cysteine + H2O <=> Hydrogen sulfide + Pyruvate + Ammonia (R00782, EC 4.4.1.13). Catalysed by cysteine-S-conjugate beta-lyase: patB.
* L-Cystine <=> Thiocysteine. L-Cystine + H2O <=> Pyruvate + Ammonia + Thiocysteine (R02408, EC 4.4.1.13). Catalysed by cysteine-S-conjugate beta-lyase: patB.
* L-Cysteate <=> 3-Sulfopyruvate. L-Cysteate + 2-Oxoglutarate <=> 3-Sulfopyruvate + L-Glutamate (R02433, EC 2.6.1.1). Catalysed by aspartate aminotransferase: aspC_1.
* Pyruvate <=> D-Alanine. D-Alanine + 2-Oxoglutarate <=> Pyruvate + D-Glutamate (R01148, EC 2.6.1.21). Catalysed by D-alanine transaminase: dat.
* D-Alanine <=> D-Alanyl-D-alanine. ATP + 2 D-Alanine <=> ADP + Orthophosphate + D-Alanyl-D-alanine (R01150, EC 6.3.2.4). Catalysed by D-alanine-D-alanine ligase: ddlB (44547418_01180).
* Pyruvate <=> D-Alanine. D-Amino acid + Pyruvate <=> 2-Oxo acid + D-Alanine (R01344, EC 2.6.1.21). Catalysed by D-alanine transaminase: dat.
* Pyruvate <=> Mercaptopyruvate. Mercaptopyruvate + Thioredoxin <=> Hydrogen sulfide + Pyruvate + Thioredoxin disulfide (R03105, EC 2.8.1.2). Catalysed by thiosulfate/3-mercaptopyruvate sulfurtransferase: sseA (44547418_01656).
* Pyruvate <=> Acetate. Pyruvate + Ubiquinone + H2O <=> Acetate + Ubiquinol + CO2 (R03145, EC 1.2.5.1). Catalysed by pyruvate dehydrogenase (quinone): poxB (44547418_00972).
* 3-Sulfinylpyruvate <=> 3-Sulfino-L-alanine. 3-Sulfino-L-alanine + 2-Oxoglutarate <=> 3-Sulfinylpyruvate + L-Glutamate (R02619, EC 2.6.1.1). Catalysed by aspartate aminotransferase: aspC_1.
* Mercaptopyruvate <=> L-Cysteine. L-Cysteine + 2-Oxoglutarate <=> Mercaptopyruvate + Glutamate (R00896, EC 2.6.1.1). Catalysed by aspartate aminotransferase: aspC_1.
* Methylglyoxal <=> Hydroxyacetone. Methylglyoxal + NADPH + H+ <=> Hydroxyacetone + NADP+ (R02528, EC 1.1.1.-). Catalysed by NADP-dependent alcohol dehydrogenase: yqhD (44547418_01741).
* Phosphoenolpyruvate <=> Pyruvate. Nucleoside triphosphate + Pyruvate <=> NDP + Phosphoenolpyruvate (R02320, EC 2.7.1.40). Catalysed by pyruvate kinase: pyk.
* Oxaloacetate <=> Pyruvate. Oxaloacetate + 2 Sodium cation <=> Pyruvate + CO2 + 2 Sodium cation (R12212, EC 7.2.4.2). Catalysed by oxaloacetate decarboxylase (Na+ extruding) subunit alpha: 44547418_00413; carboxybiotin decarboxylase: gcdB (44547418_01322).
* L-Threonine <=> L-Threonine O-3-phosphate. L-Threonine + ATP <=> L-Threonine O-3-phosphate + ADP (R06531, EC 2.7.1.177). Catalysed by L-threonine kinase: 44547418_00926.
* L-Threonine O-3-phosphate <=> D-1-Aminopropan-2-ol O-phosphate. L-Threonine O-3-phosphate <=> D-1-Aminopropan-2-ol O-phosphate + CO2 (R06530, EC 4.1.1.81). Catalysed by threonine-phosphate decarboxylase: cobD (44547418_00927).
* Glyoxylate <=> Glycolate. Glycolate + NAD+ <=> Glyoxylate + NADH + H+ (R00717, EC 1.1.1.26). Catalysed by glyoxylate reductase: ghrB.
* 5'-Methylthioadenosine <=> 5'-S-Methyl-5'-thioinosine. 5'-Methylthioadenosine + H2O <=> 5'-S-Methyl-5'-thioinosine + Ammonia (R09660, EC 3.5.4.31). Catalysed by 5-methylthioadenosine/S-adenosylhomocysteine deaminase: mtaD (44547418_00962).
* 5'-S-Methyl-5'-thioinosine <=> S-Methyl-5-thio-D-ribose 1-phosphate. 5'-S-Methyl-5'-thioinosine + Orthophosphate <=> Hypoxanthine + S-Methyl-5-thio-D-ribose 1-phosphate (R09668, EC 2.4.2.44). Catalysed by 5'-methylthioinosine phosphorylase: 44547418_00965.
* (S)-Methylmalonate semialdehyde <=> Methylmalonate. (S)-Methylmalonate semialdehyde + NAD+ + H2O <=> Methylmalonate + NADH + H+ (R03869, EC 1.2.1.3). Catalysed by aldehyde dehydrogenase (NAD+): aldA.
* D-Phenylalanine <=> Phenylpyruvate. D-Phenylalanine + 2-Oxoglutarate <=> Phenylpyruvate + D-Glutamate (R01582, EC 2.6.1.21). Catalysed by D-alanine transaminase: dat.
* GTP <=> GMP. GTP + H2O <=> GMP + Diphosphate (R00426, EC 3.6.1.9). Catalysed by nucleoside triphosphate diphosphatase: mazG.
* GTP <=> Guanosine 3'-diphosphate 5'-triphosphate. ATP + GTP <=> AMP + Guanosine 3'-diphosphate 5'-triphosphate (R00429, EC 2.7.6.5). Catalysed by GTP diphosphokinase / guanosine-3',5'-bis(diphosphate) 3'-diphosphatase: relA (44547418_01294).
* Guanosine 3'-diphosphate 5'-triphosphate <=> Guanosine 3',5'-bis(diphosphate). Guanosine 3'-diphosphate 5'-triphosphate + H2O <=> Guanosine 3',5'-bis(diphosphate) + Orthophosphate (R03409, EC 3.6.1.11, 3.6.1.40). Catalysed by exopolyphosphatase / guanosine-5'-triphosphate,3'-diphosphate pyrophosphatase: ppx_1 (44547418_00521), gppA (44547418_00639), ppx_2 (44547418_00640).
* Guanosine 3',5'-bis(diphosphate) <=> GDP. Guanosine 3',5'-bis(diphosphate) + H2O <=> GDP + Diphosphate (R00336, EC 3.1.7.2). Catalysed by GTP diphosphokinase / guanosine-3',5'-bis(diphosphate) 3'-diphosphatase: relA.
* GDP <=> GTP. GTP + Pyruvate <=> GDP + Phosphoenolpyruvate (R00430, EC 2.7.1.40). Catalysed by pyruvate kinase: pyk.
* Guanine <=> GMP. GMP + Diphosphate <=> Guanine + 5-Phospho-alpha-D-ribose 1-diphosphate (R01229, EC 2.4.2.22, 2.4.2.8). Catalysed by hypoxanthine phosphoribosyltransferase: hpt (44547418_00523); xanthine phosphoribosyltransferase: xpt (44547418_00384).
* Xanthine <=> Xanthosine 5'-phosphate. Xanthosine 5'-phosphate + Diphosphate <=> Xanthine + 5-Phospho-alpha-D-ribose 1-diphosphate (R02142, EC 2.4.2.22, 2.4.2.8). Catalysed by hypoxanthine phosphoribosyltransferase: hpt; xanthine phosphoribosyltransferase: xpt.
* Xanthosine 5'-phosphate <=> Xanthosine. Xanthosine 5'-phosphate + H2O <=> Xanthosine + Orthophosphate (R02719, EC 3.1.3.5). Catalysed by 5'/3'-nucleotidase: surE.
* dGTP <=> dGMP. dGTP + H2O <=> dGMP + Diphosphate (R01855, EC 3.6.1.-). Catalysed by XTP/dITP diphosphohydrolase: rdgB (44547418_00453).
* dGTP <=> Deoxyguanosine. dGTP + H2O <=> Deoxyguanosine + Triphosphate (R01856, EC 3.1.5.1). Catalysed by dGTPase: dgt (44547418_01071).
* Deoxyguanosine <=> dGMP. dGMP + H2O <=> Deoxyguanosine + Orthophosphate (R01968, EC 3.1.3.5, 3.1.3.89). Catalysed by 5'/3'-nucleotidase: surE; 5'-deoxynucleotidase: yfbR (44547418_00296).
* GTP <=> dGTP. GTP + Formate <=> dGTP + CO2 + H2O (R11633, EC 1.1.98.6). Catalysed by ribonucleoside-triphosphate reductase (formate): nrdD (44547418_00707).
* Dihydrofolate <=> Folate. Dihydrofolate + NAD+ <=> Folate + NADH + H+ (R02235, EC 1.5.1.3). Catalysed by dihydrofolate reductase: dfrA.
* Folate <=> Tetrahydrofolate. Tetrahydrofolate + 2 NAD+ <=> Folate + 2 NADH + 2 H+ (R00937, EC 1.5.1.3). Catalysed by dihydrofolate reductase: dfrA.
* Folinic acid <=> 5,10-Methenyltetrahydrofolate. ATP + Folinic acid + H+ <=> ADP + Orthophosphate + 5,10-Methenyltetrahydrofolate (R02301, EC 6.3.3.2). Catalysed by 5-formyltetrahydrofolate cyclo-ligase: yqgN (44547418_00617).
* Tetrahydrofolate <=> 10-Formyltetrahydrofolate. L-Methionyl-tRNA + 10-Formyltetrahydrofolate <=> Tetrahydrofolate + N-Formylmethionyl-tRNA (R03940, EC 2.1.2.9). Catalysed by methionyl-tRNA formyltransferase: fmt (44547418_00864).
* Tetrahydrofolate <=> 5,10-Methenyltetrahydrofolate. 5'-Phosphoribosylglycinamide + 5,10-Methenyltetrahydrofolate + H2O <=> 5'-Phosphoribosyl-N-formylglycinamide + Tetrahydrofolate (R04326, EC 2.1.2.2). Catalysed by phosphoribosylglycinamide formyltransferase 1: purN.
* Folate <=> Tetrahydrofolate. Tetrahydrofolate + 2 NADP+ <=> Folate + 2 NADPH + 2 H+ (R00940, EC 1.5.1.3). Catalysed by dihydrofolate reductase: dfrA.
* Dihydrofolate <=> Folate. Dihydrofolate + NADP+ <=> Folate + NADPH + H+ (R02236, EC 1.5.1.3). Catalysed by dihydrofolate reductase: dfrA.
* L-Methionine <=> Methanethiol. O-Acetyl-L-homoserine + Methanethiol <=> L-Methionine + Acetate (R00651, EC 2.5.1.49). Catalysed by O-acetylhomoserine (thiol)-lyase: mdeA (44547418_00283).
* Thiosulfate <=> Sulfite. Thiosulfate + Cyanide ion <=> Sulfite + Thiocyanate (R01931, EC 2.8.1.1). Catalysed by thiosulfate/3-mercaptopyruvate sulfurtransferase: sseA.
* Adenosine <=> Adenine. Adenosine + Orthophosphate <=> Adenine + alpha-D-Ribose 1-phosphate (R01561, EC 2.4.2.1). Catalysed by purine-nucleoside/S-methyl-5'-thioadenosine phosphorylase / adenosine deaminase: yfiH.
* ATP <=> AMP. ATP + H2O <=> AMP + Diphosphate (R00087, EC 3.6.1.9). Catalysed by nucleoside triphosphate diphosphatase: mazG.
* dATP <=> dADP. dATP + Pyruvate <=> dADP + Phosphoenolpyruvate (R01138, EC 2.7.1.40). Catalysed by pyruvate kinase: pyk.
* dADP <=> dAMP. ATP + dAMP <=> ADP + dADP (R01547, EC 2.7.4.3). Catalysed by adenylate kinase: adk.
* dAMP <=> Deoxyadenosine. dAMP + H2O <=> Deoxyadenosine + Orthophosphate (R02088, EC 3.1.3.5, 3.1.3.89). Catalysed by 5'/3'-nucleotidase: surE; 5'-deoxynucleotidase: yfbR.
* ATP <=> dATP. ATP + Formate <=> dATP + CO2 + H2O (R11634, EC 1.1.98.6). Catalysed by ribonucleoside-triphosphate reductase (formate): nrdD.
* S-Methyl-5-thio-D-ribulose 1-phosphate <=> S-Methyl-1-thio-D-xylulose 5-phosphate (R12718, EC 5.3.3.23). Catalysed by S-methyl-5-thioribulose 1-phosphate isomerase: mtnW (44547418_01345).
* S-Methyl-1-thio-D-xylulose 5-phosphate <=> 1-Deoxy-D-xylulose 5-phosphate. S-Methyl-1-thio-D-xylulose 5-phosphate + Glutathione <=> 1-Deoxy-D-xylulose 5-phosphate + S-(Methylsulfanyl)glutathione (R12946, EC 2.8.4.6). Catalysed by S-methyl-1-thioxylulose 5-phosphate methylthiotransferase: 44547418_01521.
* Cob(I)yrinate a,c diamide <=> Adenosyl cobyrinate a,c diamide. Cob(I)yrinate a,c diamide + ATP <=> Adenosyl cobyrinate a,c diamide + Triphosphate (R05220, EC 2.5.1.17). Catalysed by cob(I)alamin adenosyltransferase: yvqK; cob(I)alamin adenosyltransferase: cobO, btuR.
* Hypoxanthine <=> Adenine. Adenine + H2O <=> Hypoxanthine + Ammonia (R01244, EC 3.5.4.2). Catalysed by adenine deaminase: adeC (44547418_00785).
* IMP <=> Hypoxanthine. IMP + Diphosphate <=> Hypoxanthine + 5-Phospho-alpha-D-ribose 1-diphosphate (R01132, EC 2.4.2.8). Catalysed by hypoxanthine phosphoribosyltransferase: hpt.
* IMP <=> GMP. IMP + Ammonia + NADP+ <=> GMP + NADPH + H+ (R01134, EC 1.7.1.7). Catalysed by GMP reductase: guaC (44547418_01382).
* Dimethylallyl diphosphate <=> tRNA containing 6-isopentenyladenosine. Dimethylallyl diphosphate + tRNA adenine <=> Diphosphate + tRNA containing 6-isopentenyladenosine (R01122, EC 2.5.1.75). Catalysed by tRNA dimethylallyltransferase: miaA (44547418_00890).
* 2-Oxobutanoate <=> Propanoyl-CoA. 2-Oxobutanoate + CoA <=> Propanoyl-CoA + Formate (R06987, EC 2.3.1.54). Catalysed by formate C-acetyltransferase: pflB_2.
* D-Fructose 1-phosphate <=> Glycerone phosphate. D-Fructose 1-phosphate <=> Glycerone phosphate + D-Glyceraldehyde (R02568, EC 4.1.2.13). Catalysed by fructose-bisphosphate aldolase, class II: fba.
* D-Fructose 1-phosphate <=> D-Fructose 1,6-bisphosphate. ATP + D-Fructose 1-phosphate <=> ADP + D-Fructose 1,6-bisphosphate (R13203, EC 2.7.1.56). Catalysed by 1-phosphofructokinase: lacC (44547418_01677).
* D-Fructose <=> D-Fructose 1-phosphate. Protein N(pi)-phospho-L-histidine + D-Fructose <=> Protein histidine + D-Fructose 1-phosphate (R03232, EC 2.7.1.202). Catalysed by fructose PTS system EIIBC or EIIC component: fruA (44547418_01678).
* CTP <=> CMP. CTP + H2O <=> CMP + Diphosphate (R00515, EC 3.6.1.9, 3.6.1.-). Catalysed by nucleoside triphosphate diphosphatase: mazG; nucleoside triphosphate pyrophosphatase: maf (44547418_01311).
* CMP <=> Cytidine. CMP + H2O <=> Cytidine + Orthophosphate (R00511, EC 3.1.3.5). Catalysed by 5'/3'-nucleotidase: surE.
* Cytidine <=> Uridine. Cytidine + H2O <=> Uridine + Ammonia (R01878, EC 3.5.4.5). Catalysed by cytidine deaminase: cdd (44547418_00425).
* Cytidine <=> Cytosine. Cytidine + Orthophosphate <=> Cytosine + alpha-D-Ribose 1-phosphate (R02296, EC 2.4.2.2). Catalysed by pyrimidine-nucleoside phosphorylase: pdp.
* CDP <=> CMP. ATP + CMP <=> ADP + CDP (R00512, EC 2.7.4.25). Catalysed by CMP/dCMP kinase: cmk (44547418_00844).
* dUDP <=> dUMP. ATP + dUMP <=> ADP + dUDP (R02098, EC 2.7.4.9). Catalysed by dTMP kinase: tmk.
* dUMP <=> dCMP. dCMP + H2O <=> dUMP + Ammonia (R01663, EC 3.5.4.12). Catalysed by dCMP deaminase: ribD_2 (44547418_00980).
* dUTP <=> UTP. UTP + Formate <=> dUTP + CO2 + H2O (R11635, EC 1.1.98.6). Catalysed by ribonucleoside-triphosphate reductase (formate): nrdD.
* CTP <=> dCTP. CTP + Formate <=> dCTP + CO2 + H2O (R11636, EC 1.1.98.6). Catalysed by ribonucleoside-triphosphate reductase (formate): nrdD.
* Glutaconyl-1-CoA <=> Crotonoyl-CoA. Glutaconyl-1-CoA <=> Crotonoyl-CoA + CO2 (R03028, EC 1.3.8.6, 7.2.4.5). Catalysed by carboxybiotin decarboxylase: gcdB.
* D-Lysine <=> 6-Amino-2-oxohexanoate. D-Lysine + 2-Oxo acid <=> 6-Amino-2-oxohexanoate + D-Amino acid (R02851, EC 2.6.1.21). Catalysed by D-alanine transaminase: dat.
* L-Serine <=> Dehydroalanine. L-Serine <=> Dehydroalanine + H2O (R00590, EC 4.3.1.17). Catalysed by L-serine dehydratase: sdhA_1, sdhB.
* L-Serine <=> 5,10-Methylenetetrahydromethanopterin. L-Serine + 5,6,7,8-Tetrahydromethanopterin <=> 5,10-Methylenetetrahydromethanopterin + Glycine + H2O (R09099, EC 2.1.2.1). Catalysed by glycine hydroxymethyltransferase: glyA.
* Chitobiose <=> N-Acetyl-D-glucosamine. Chitobiose + H2O <=> 2 N-Acetyl-D-glucosamine (R00022, EC 3.2.1.52). Catalysed by beta-N-acetylhexosaminidase: ybbD (44547418_00031), 44547418_01871.
* Uroporphyrinogen I <=> Coproporphyrinogen I. Uroporphyrinogen I <=> Coproporphyrinogen I + 4 CO2 (R04972, EC 4.1.1.37). Catalysed by uroporphyrinogen decarboxylase: hemE.
* Hydroxyproline <=> L-1-Pyrroline-3-hydroxy-5-carboxylate. Hydroxyproline + NAD+ <=> L-1-Pyrroline-3-hydroxy-5-carboxylate + NADH + H+ (R03291, EC 1.5.1.2). Catalysed by pyrroline-5-carboxylate reductase: proC.
* Hydroxyproline <=> L-1-Pyrroline-3-hydroxy-5-carboxylate. Hydroxyproline + NADP+ <=> L-1-Pyrroline-3-hydroxy-5-carboxylate + NADPH + H+ (R03293, EC 1.5.1.2). Catalysed by pyrroline-5-carboxylate reductase: proC.
* alpha-D-Ribose 1-phosphate <=> D-Ribose 5-phosphate (R01057, EC 5.4.2.2, 5.4.2.7). Catalysed by phosphoglucomutase: pgm; phosphopentomutase: deoB (44547418_00783).
* UMP <=> UTP. UTP + H2O <=> UMP + Diphosphate (R00662, EC 3.6.1.9, 3.6.1.-). Catalysed by nucleoside triphosphate diphosphatase: mazG; nucleoside triphosphate pyrophosphatase: maf.
* UMP <=> Uridine. UMP + H2O <=> Uridine + Orthophosphate (R00963, EC 3.1.3.5). Catalysed by 5'/3'-nucleotidase: surE.
